Amino sugar and nucleotide sugar metabolism - Methanosarcina thermophila CHTI-55
KEGG pathway mthe00520
Organism: Methanosarcina thermophila CHTI-55 (Prokaryotes > Archaea > Methanobacteriota > Methanosarcina)
Genes are placed on KEGG's reference pathway by orthology. The organism may not use every step.
Class: Metabolism > Glycan biosynthesis and metabolism

## UDP-GlcNAc biosynthesis, prokaryotes, Fru-6P => UDP-GlcNAc (module M00909, complete in this genome)
1) D-Fructose 6-phosphate => D-Glucosamine 6-phosphate. L-Glutamine + D-Fructose 6-phosphate <=> L-Glutamate + D-Glucosamine 6-phosphate (R00768, EC 2.6.1.16). Catalysed by glutamine---fructose-6-phosphate transaminase (isomerizing): MSTHC_0739.
2) D-Glucosamine 6-phosphate <=> alpha-D-Glucosamine 1-phosphate. alpha-D-Glucosamine 1-phosphate <=> D-Glucosamine 6-phosphate (R02060, EC 5.4.2.10). Catalysed by phosphoglucosamine mutase: MSTHC_0740.
3) alpha-D-Glucosamine 1-phosphate => N-Acetyl-alpha-D-glucosamine 1-phosphate. Acetyl-CoA + alpha-D-Glucosamine 1-phosphate <=> CoA + N-Acetyl-alpha-D-glucosamine 1-phosphate (R05332, EC 2.3.1.157). Catalysed by UDP-N-acetylglucosamine diphosphorylase / glucose-1-phosphate thymidylyltransferase / UDP-N-acetylgalactosamine diphosphorylase / glucosamine-1-phosphate N-acetyltransferase / galactosamine-1-phosphate N-acetyltransferase: MSTHC_0741.
4) N-Acetyl-alpha-D-glucosamine 1-phosphate => UDP-N-acetyl-alpha-D-glucosamine. UTP + N-Acetyl-alpha-D-glucosamine 1-phosphate <=> Diphosphate + UDP-N-acetyl-alpha-D-glucosamine (R00416, EC 2.7.7.23). Catalysed by UDP-N-acetylglucosamine diphosphorylase / glucose-1-phosphate thymidylyltransferase / UDP-N-acetylgalactosamine diphosphorylase / glucosamine-1-phosphate N-acetyltransferase / galactosamine-1-phosphate N-acetyltransferase: MSTHC_0741.

## GDP-Man biosynthesis, Fru-6P => GDP-Man (module M01000, complete in this genome)
1) D-Fructose 6-phosphate <=> D-Mannose 6-phosphate. D-Mannose 6-phosphate <=> D-Fructose 6-phosphate (R00772, EC 5.3.1.8). Catalysed by mannose-1-phosphate guanylyltransferase / mannose-6-phosphate isomerase: MSTHC_0917.
2) D-Mannose 6-phosphate <=> D-Mannose 1-phosphate (R01818, EC 5.4.2.8). Catalysed by phosphomannomutase / phosphoglucomutase: MSTHC_1242.
3) D-Mannose 1-phosphate <=> GDP-mannose. GTP + D-Mannose 1-phosphate <=> Diphosphate + GDP-mannose (R00885, EC 2.7.7.13). Catalysed by mannose-1-phosphate guanylyltransferase: MSTHC_0774; mannose-1-phosphate guanylyltransferase / mannose-6-phosphate isomerase: MSTHC_0917.

## UDP-GalNAc biosynthesis, Fru-6P => UDP-GalNAc (module M01002, partly present)
1) D-Fructose 6-phosphate => D-Glucosamine 6-phosphate. Reaction R00768 (MSTHC_0739), as in step 1 of module M00909.
2) D-Glucosamine 6-phosphate <=> D-Galactosamine 6-phosphate. Reaction R12220. No gene is listed for this step.
3) D-Galactosamine 6-phosphate <=> alpha-D-Galactosamine 1-phosphate. Reaction R12221. No gene is listed for this step.
4) alpha-D-Galactosamine 1-phosphate => N-Acetyl-alpha-D-galactosamine 1-phosphate. Acetyl-CoA + alpha-D-Galactosamine 1-phosphate <=> CoA + N-Acetyl-alpha-D-galactosamine 1-phosphate (R12242, EC 2.3.1.276). Catalysed by UDP-N-acetylglucosamine diphosphorylase / glucose-1-phosphate thymidylyltransferase / UDP-N-acetylgalactosamine diphosphorylase / glucosamine-1-phosphate N-acetyltransferase / galactosamine-1-phosphate N-acetyltransferase: MSTHC_0741.
5) N-Acetyl-alpha-D-galactosamine 1-phosphate <=> UDP-N-acetyl-D-galactosamine. UTP + N-Acetyl-alpha-D-galactosamine 1-phosphate <=> Diphosphate + UDP-N-acetyl-D-galactosamine (R10183, EC 2.7.7.83). Catalysed by UDP-N-acetylglucosamine diphosphorylase / glucose-1-phosphate thymidylyltransferase / UDP-N-acetylgalactosamine diphosphorylase / glucosamine-1-phosphate N-acetyltransferase / galactosamine-1-phosphate N-acetyltransferase: MSTHC_0741.

## UDP-Glc biosynthesis, Glc => UDP-Glc (module M00549, partly present)
1) alpha-D-Glucose => alpha-D-Glucose 6-phosphate. Reaction R01786 or R02189. No gene is listed for this step.
2) alpha-D-Glucose 6-phosphate <=> D-Glucose 1-phosphate. D-Glucose 1-phosphate <=> alpha-D-Glucose 6-phosphate (R00959, EC 5.4.2.2). Catalysed by phosphomannomutase / phosphoglucomutase: MSTHC_1242.
3) D-Glucose 1-phosphate <=> UDP-glucose. UTP + D-Glucose 1-phosphate <=> Diphosphate + UDP-glucose (R00289, EC 2.7.7.9). Catalysed by UTP--glucose-1-phosphate uridylyltransferase: MSTHC_1589.

## Further reactions
- UDP-glucose => UDP-glucuronate. UDP-glucose + H2O + 2 NAD+ <=> UDP-glucuronate + 2 NADH + 2 H+ (R00286, EC 1.1.1.22). Catalysed by UDPglucose 6-dehydrogenase: MSTHC_1588.
- alpha-D-Galactose 1-phosphate <=> UDP-alpha-D-galactose. UDP-glucose + alpha-D-Galactose 1-phosphate <=> D-Glucose 1-phosphate + UDP-alpha-D-galactose (R00955, EC 2.7.7.12). Catalysed by UDPglucose--hexose-1-phosphate uridylyltransferase: MSTHC_0852.
- UDP-glucose <=> UDP-alpha-D-galactose (R00291, EC 5.1.3.2). Catalysed by UDP-glucose 4-epimerase: MSTHC_1590, MSTHC_1613.
- alpha-D-Glucose 6-phosphate <=> beta-D-Fructose 6-phosphate (R02740, EC 5.3.1.9). Catalysed by glucose-6-phosphate isomerase, archaeal: MSTHC_2134, MSTHC_2005.
- alpha-D-Glucose 6-phosphate <=> D-Fructose 6-phosphate (R13199, EC 5.3.1.9). Catalysed by glucose-6-phosphate isomerase, archaeal: MSTHC_2134, MSTHC_2005.
- D-Glucose 1-phosphate => dTDP-glucose. dTTP + D-Glucose 1-phosphate <=> Diphosphate + dTDP-glucose (R02328, EC 2.7.7.24). Catalysed by UDP-N-acetylglucosamine diphosphorylase / glucose-1-phosphate thymidylyltransferase / UDP-N-acetylgalactosamine diphosphorylase / glucosamine-1-phosphate N-acetyltransferase / galactosamine-1-phosphate N-acetyltransferase: MSTHC_0741.
- D-Fructose => D-Fructose 6-phosphate. ATP + D-Fructose <=> ADP + D-Fructose 6-phosphate (R00760, EC 2.7.1.4). Catalysed by fructokinase: MSTHC_0266.

## Other genes on the map
- MSTHC_1604: UDP-glucose dehydrogenase [K02472; EC 1.1.1.336]

## Modules complete in this genome
- UDP-GlcNAc biosynthesis, prokaryotes, Fru-6P => UDP-GlcNAc (M00909)
- GDP-Man biosynthesis, Fru-6P => GDP-Man (M01000)
